R_gnavus (DriesClose/Validation-PaRMMoSaHN): mandelate degradation I
Organism: an organism or community that the file does not name
11 reactions and 1 gene.

1. 4-hydroxybenzaldehyde:NAD+ oxidoreductase, EC 1.2.1.28
   H2O + NAD + p-Hydroxybenzaldehyde <-> 2 H+ + NADH + 4-Hydroxybenzoate  (cytosol)

2. 4-Hydroxybenzaldehyde:NADP+ oxidoreductase, EC 1.2.1.7
   H2O + NADP + p-Hydroxybenzaldehyde <-> 2 H+ + NADPH + 4-Hydroxybenzoate  (cytosol)
   Genes: BPNJPA_14555

3. Benzaldehyde:NAD+ oxidoreductase, EC 1.2.1.28
   H2O + NAD + Benzaldehyde <-> 2 H+ + NADH + Benzoate  (cytosol)
   Genes: BPNJPA_14555

4. benzaldehyde:NADP+ oxidoreductase, EC 1.2.1.7
   H2O + NADP + Benzaldehyde <-> 2 H+ + NADPH + Benzoate  (cytosol)
   Genes: BPNJPA_14555

5. p-Methylbenzaldehyde:NADP+ oxidoreductase, EC 1.2.1.7
   H2O + NADP + p-Tolualdehyde <-> 2 H+ + NADPH + Toluate  (cytosol)
   Genes: BPNJPA_14555

6. Benzaldehyde dehydrogenase, EC 1.2.1.7
   H2O + NAD + p-Tolualdehyde <-> 2 H+ + NADH + Toluate  (cytosol)
   Genes: BPNJPA_14555

7. rxn03934, EC 1.2.1.7
   H2O + NADP + o-Tolualdehyde <-> 2 H+ + NADPH + o-Toluate  (cytosol)
   Genes: BPNJPA_14555

8. rxn03935, EC 1.2.1.7
   H2O + NADP + m-Tolualdehyde <-> 2 H+ + NADPH + m-toluate  (cytosol)
   Genes: BPNJPA_14555

9. Benzaldehyde dehydrogenase, EC 1.2.1.7
   H2O + NAD + m-Tolualdehyde <-> 2 H+ + NADH + m-toluate  (cytosol)
   Genes: BPNJPA_14555

10. 3-hydroxybenzaldehyde:NADP+ oxidoreductase, EC 1.2.1.7
   H2O + NADP + 3-Hydroxybenzaldehyde <-> 2 H+ + NADPH + 3-Hydroxybenzoate  (cytosol)
   Genes: BPNJPA_14555

11. 3-hydroxybenzaldehyde:NAD+ oxidoreductase, EC 1.2.1.28
   H2O + NAD + 3-Hydroxybenzaldehyde <-> 2 H+ + NADH + 3-Hydroxybenzoate  (cytosol)